A KEGG organism pathway
Organism: Streptomyces sp. MOE7 (Prokaryotes > Bacteria > Actinomycetota > Streptomyces)
The steps and any description are KEGG's general ones. This genome's genes are matched to them by orthology.

Reactions
  3-Cyano-L-alanine => gamma-Glutamyl-beta-cyanoalanine. 3-Cyano-L-alanine + L-Glutamate <=> gamma-Glutamyl-beta-cyanoalanine + H2O (R03970, EC 2.3.2.2). Catalysed by gamma-glutamyltranspeptidase / glutathione hydrolase: STRMOE7_30970, STRMOE7_33025.
  3-Aminopropiononitrile => gamma-Glutamyl-beta-aminopropiononitrile. 3-Aminopropiononitrile + L-Glutamate <=> gamma-Glutamyl-beta-aminopropiononitrile + H2O (R03971, EC 2.3.2.2). Catalysed by gamma-glutamyltranspeptidase / glutathione hydrolase: STRMOE7_30970, STRMOE7_33025.
  Dhurrin => (S)-4-Hydroxymandelonitrile. Dhurrin + H2O <=> (S)-4-Hydroxymandelonitrile + beta-D-Glucose (R10035, EC 3.2.1.21). Catalysed by beta-glucosidase: STRMOE7_12895; beta-glucosidase: STRMOE7_13500, STRMOE7_34430.
  Glycine <=> L-Serine. 5,10-Methylenetetrahydrofolate + Glycine + H2O <=> Tetrahydrofolate + L-Serine (R00945, EC 2.1.2.1). Catalysed by glycine hydroxymethyltransferase: STRMOE7_02700, glyA (STRMOE7_23985), STRMOE7_26280, STRMOE7_26840.
  Prunasin => Mandelonitrile. Prunasin + H2O <=> Mandelonitrile + D-Glucose (R02558, EC 3.2.1.21). Catalysed by beta-glucosidase: STRMOE7_12895; beta-glucosidase: STRMOE7_13500, STRMOE7_34430.
  Amygdalin => Prunasin. Prunasin + D-Glucose <=> Amygdalin + H2O (R02985, EC 3.2.1.21). Catalysed by beta-glucosidase: STRMOE7_12895; beta-glucosidase: STRMOE7_13500, STRMOE7_34430.
  Lotaustralin => (2R)-2-Hydroxy-2-methylbutanenitrile. Lotaustralin + H2O <=> (2R)-2-Hydroxy-2-methylbutanenitrile + beta-D-Glucose (R10039, EC 3.2.1.21). Catalysed by beta-glucosidase: STRMOE7_12895; beta-glucosidase: STRMOE7_13500, STRMOE7_34430.
  Linamarin => Acetone cyanohydrin. Linamarin + H2O <=> Acetone cyanohydrin + beta-D-Glucose (R10040, EC 3.2.1.21). Catalysed by beta-glucosidase: STRMOE7_12895; beta-glucosidase: STRMOE7_13500, STRMOE7_34430.

Compounds on the reference map, across all species
Ammonia; Glycine; L-Aspartate; L-Serine; L-Phenylalanine; L-Tyrosine; L-Cysteine; L-Asparagine; L-Valine; Glutamate; L-Isoleucine; Formamide; Mandelonitrile; Prunasin; Hydrogen cyanide; Alanine; Linamarin; 3-Cyano-L-alanine; Acetone cyanohydrin; N-Hydroxy-L-tyrosine; (E)-2-Methylpropanal oxime; (S)-4-Hydroxymandelonitrile; (E)-4-Hydroxyphenylacetaldoxime; Dhurrin; 3-Aminopropiononitrile; gamma-Glutamyl-beta-cyanoalanine; alpha-Aminopropiononitrile; gamma-Amino-gamma-cyanobutanoate; gamma-Glutamyl-beta-aminopropiononitrile; Amygdalin; Lotaustralin; N,N-Dihydroxy-L-tyrosine; Phenylacetonitrile; (Z)-Phenylacetaldehyde oxime; (2R)-2-Hydroxy-2-methylbutanenitrile; (E)-2-Methylbutanal oxime; N-Hydroxy-L-phenylalanine; (E)-Phenylacetaldoxime; N,N-Dihydroxy-L-phenylalanine; N-Hydroxy-L-isoleucine; N,N-Dihydroxy-L-isoleucine; (Z)-2-Methylbutanal oxime; N-Hydroxy-L-valine; N,N-Dihydroxy-L-valine; (Z)-2-Methylpropanal oxime

The pathway described above: Cyanoamino acid metabolism - Streptomyces sp. MOE7
KEGG pathway stro00460
Class: Metabolism > Metabolism of other amino acids

Related pathways
  Alanine, aspartate and glutamate metabolism; Glycine, serine and threonine metabolism; Cysteine and methionine metabolism; Valine, leucine and isoleucine biosynthesis; Tyrosine metabolism; Phenylalanine metabolism; beta-Alanine metabolism; Selenocompound metabolism; D-Amino acid metabolism; Glutathione metabolism; Nitrogen metabolism
